A KEGG organism pathway
Organism: Trachymyrmex septentrionalis (Eukaryotes > Animals > Insects > Hymenoptera)
Derived from the reference map by orthology, which does not show that the pathway is active here.
Only part of this genome's gene assignments is listed here. (part 3 of 7)

Reaction sequence 43 (genes listed for only part of it)
3. alpha-D-Galactose 1-phosphate + UDP-glucose <=> UDP-alpha-D-galactose + D-Glucose 1-phosphate. Reaction R00955.
4. UDP-alpha-D-galactose <=> UDP-glucose. Reaction R00291.

Reaction sequence 44
1. Starch <=> D-Glucose 1-phosphate. Starch + Orthophosphate <=> Amylose + D-Glucose 1-phosphate (R02111, EC 2.4.1.1). Catalysed by glycogen phosphorylase: Glyp (108752189); glycogen debranching enzyme: 108750030.
2. D-Glucose 1-phosphate <=> D-Glucose 6-phosphate (R08639, EC 5.4.2.2). Catalysed by phosphoglucomutase: Pgm1 (108749672).

Reaction sequence 45 (genes listed for only part of it)
1. L-Ornithine <=> L-Glutamate 5-semialdehyde. L-Ornithine + 2-Oxoglutarate <=> L-Glutamate 5-semialdehyde + L-Glutamate (R00667, EC 2.6.1.13). Catalysed by ornithine--oxo-acid transaminase: Oat (108747216).
2. L-Glutamate 5-semialdehyde <=> (S)-1-Pyrroline-5-carboxylate. L-Glutamate 5-semialdehyde <=> (S)-1-Pyrroline-5-carboxylate + H2O (R03314). Non-enzymatic.
3. (S)-1-Pyrroline-5-carboxylate <=> L-Proline. Reaction R01248 or R01251.
4. L-Proline <=> (S)-1-Pyrroline-5-carboxylate. L-Proline + Quinone <=> (S)-1-Pyrroline-5-carboxylate + Hydroquinone (R01253, EC 1.5.5.2). Catalysed by proline dehydrogenase: slgA (108745782).

Reaction sequence 46
1. GDP-mannose <=> GDP-4-dehydro-6-deoxy-D-mannose. GDP-mannose <=> GDP-4-dehydro-6-deoxy-D-mannose + H2O (R00888, EC 4.2.1.47). Catalysed by GDPmannose 4,6-dehydratase: Gmd (108747509).
2. GDP-4-dehydro-6-deoxy-D-mannose <=> GDP-L-fucose. GDP-L-fucose + NADP+ <=> GDP-4-dehydro-6-deoxy-D-mannose + NADPH + H+ (R05692, EC 1.1.1.271). Catalysed by GDP-L-fucose synthase: Gmer (108756112).

Reaction sequence 47
1. Dolichyl phosphate <=> N-Acetyl-D-glucosaminyldiphosphodolichol. UDP-N-acetyl-alpha-D-glucosamine + Dolichyl phosphate <=> UMP + N-Acetyl-D-glucosaminyldiphosphodolichol (R05969, EC 2.7.8.15). Catalysed by UDP-N-acetylglucosamine--dolichyl-phosphate N-acetylglucosaminephosphotransferase: Alg7 (108749421).
2. N-Acetyl-D-glucosaminyldiphosphodolichol <=> N,N'-Chitobiosyldiphosphodolichol. UDP-N-acetyl-D-glucosamine + N-Acetyl-D-glucosaminyldiphosphodolichol <=> UDP + N,N'-Chitobiosyldiphosphodolichol (R05970, EC 2.4.1.141). Catalysed by beta-1,4-N-acetylglucosaminyltransferase: Alg13 (108757277).
3. N,N'-Chitobiosyldiphosphodolichol <=> (GlcNAc)2 (Man)1 (PP-Dol)1. GDP-D-mannose + N,N'-Chitobiosyldiphosphodolichol <=> GDP + G00003 (R05972, EC 2.4.1.142). Catalysed by beta-1,4-mannosyltransferase: Alg1 (108755584).
4. (GlcNAc)2 (Man)1 (PP-Dol)1 <=> (GlcNAc)2 (Man)2 (PP-Dol)1. GDP-D-mannose + G00003 <=> GDP + G00004 (R05973, EC 2.4.1.132). Catalysed by alpha-1,3/alpha-1,6-mannosyltransferase: Alg2 (108754216).
5. (GlcNAc)2 (Man)2 (PP-Dol)1 <=> (GlcNAc)2 (Man)3 (PP-Dol)1. GDP-D-mannose + G00004 <=> GDP + G00005 (R06238, EC 2.4.1.257). Catalysed by alpha-1,3/alpha-1,6-mannosyltransferase: Alg2.
6. (GlcNAc)2 (Man)3 (PP-Dol)1 <=> (GlcNAc)2 (Man)4 (PP-Dol)1. G00005 + GDP-D-mannose <=> G10526 + GDP (R06127, EC 2.4.1.131). Catalysed by alpha-1,2-mannosyltransferase: Alg11 (108750752).
7. (GlcNAc)2 (Man)4 (PP-Dol)1 <=> (GlcNAc)2 (Man)5 (PP-Dol)1. G10526 + GDP-D-mannose <=> G00006 + GDP (R06128, EC 2.4.1.131). Catalysed by alpha-1,2-mannosyltransferase: Alg11.
8. (GlcNAc)2 (Man)5 (PP-Dol)1 <=> (GlcNAc)2 (Man)6 (PP-Dol)1. Dolichyl phosphate D-mannose + G00006 <=> Dolichyl phosphate + G10595 (R06258, EC 2.4.1.258). Catalysed by alpha-1,3-mannosyltransferase: Alg3 (108750292).
9. (GlcNAc)2 (Man)6 (PP-Dol)1 <=> (GlcNAc)2 (Man)7 (PP-Dol)1. Dolichyl phosphate D-mannose + G10595 <=> Dolichyl phosphate + G10596 (R06259, EC 2.4.1.259). Catalysed by alpha-1,2-mannosyltransferase: Alg9 (108754389).
10. (GlcNAc)2 (Man)7 (PP-Dol)1 <=> (GlcNAc)2 (Man)8 (PP-Dol)1. Dolichyl phosphate D-mannose + G10596 <=> Dolichyl phosphate + G10597 (R06260, EC 2.4.1.260). Catalysed by alpha-1,6-mannosyltransferase: Alg12 (108747587).
11. (GlcNAc)2 (Man)8 (PP-Dol)1 <=> (GlcNAc)2 (Man)9 (PP-Dol)1. Dolichyl phosphate D-mannose + G10597 <=> Dolichyl phosphate + G00007 (R06261, EC 2.4.1.261). Catalysed by alpha-1,2-mannosyltransferase: Alg9.
12. From the substrate of step 1: Dolichyl phosphate <=> Dolichyl beta-D-glucosyl phosphate. UDP-glucose + Dolichyl phosphate <=> UDP + Dolichyl beta-D-glucosyl phosphate (R01005, EC 2.4.1.117). Catalysed by dolichyl-phosphate beta-glucosyltransferase: wol (108749389).
13. Dolichyl beta-D-glucosyl phosphate + (GlcNAc)2 (Man)9 (PP-Dol)1 <=> (Glc)1 (GlcNAc)2 (Man)9 (PP-Dol)1. Dolichyl D-glucosyl phosphate + G00007 <=> Dolichyl phosphate + G10598 (R06262, EC 2.4.1.267). Catalysed by alpha-1,3-glucosyltransferase: 108745798.
14. (Glc)1 (GlcNAc)2 (Man)9 (PP-Dol)1 <=> (Glc)2 (GlcNAc)2 (Man)9 (PP-Dol)1. Dolichyl D-glucosyl phosphate + G10598 <=> Dolichyl phosphate + G10599 (R06263, EC 2.4.1.265). Catalysed by alpha-1,3-glucosyltransferase: xit (108750358).
15. (Glc)2 (GlcNAc)2 (Man)9 (PP-Dol)1 <=> (Glc)3 (GlcNAc)2 (Man)9 (PP-Dol)1. Dolichyl D-glucosyl phosphate + G10599 <=> Dolichyl phosphate + G00008 (R06264, EC 2.4.1.256). Catalysed by alpha-1,2-glucosyltransferase: Alg10 (108749971).

Reaction sequence 48 (genes listed for only part of it)
1. L-Lysine <=> N6-(L-1,3-Dicarboxypropyl)-L-lysine. N6-(L-1,3-Dicarboxypropyl)-L-lysine + NADP+ + H2O <=> L-Lysine + 2-Oxoglutarate + NADPH + H+ (R00716, EC 1.5.1.8). Catalysed by alpha-aminoadipic semialdehyde synthase: LKRSDH (108754766).
2. N6-(L-1,3-Dicarboxypropyl)-L-lysine <=> L-2-Aminoadipate 6-semialdehyde. N6-(L-1,3-Dicarboxypropyl)-L-lysine + NAD+ + H2O <=> L-Glutamate + L-2-Aminoadipate 6-semialdehyde + NADH + H+ (R02313, EC 1.5.1.9). Catalysed by alpha-aminoadipic semialdehyde synthase: LKRSDH.
3. L-2-Aminoadipate 6-semialdehyde <=> L-2-Aminoadipate. L-2-Aminoadipate 6-semialdehyde + NAD+ + H2O <=> L-2-Aminoadipate + NADH + H+ (R03102, EC 1.2.1.31). Catalysed by aldehyde dehydrogenase family 7 member A1: Aldh7A1 (108748692). Alternatively: L-2-Aminoadipate 6-semialdehyde + NADP+ + H2O <=> L-2-Aminoadipate + NADPH + H+ (R03103, EC 1.2.1.31). Catalysed by aldehyde dehydrogenase family 7 member A1: Aldh7A1.
4. L-2-Aminoadipate <=> 2-Oxoadipate. L-2-Aminoadipate + 2-Oxoglutarate <=> 2-Oxoadipate + L-Glutamate (R01939, EC 2.6.1.39). Catalysed by kynurenine/2-aminoadipate aminotransferase: 108747475.
5. 2-Oxoadipate + Enzyme N6-(lipoyl)lysine => [Dihydrolipoyllysine-residue succinyltransferase] S-glutaryldihydrolipoyllysine. 2-Oxoadipate + Enzyme N6-(lipoyl)lysine <=> [Dihydrolipoyllysine-residue succinyltransferase] S-glutaryldihydrolipoyllysine + CO2 (R01940, EC 1.2.4.-). Catalysed by 2-oxoadipate dehydrogenase E1 component: 108753054. Alternatively: 2-Oxoadipate + Thiamin diphosphate <=> 4-Carboxy-1-hydroxybutyryl-ThPP + CO2 (R13166, EC 1.2.4.-). Catalysed by 2-oxoadipate dehydrogenase E1 component: 108753054. Then: 4-Carboxy-1-hydroxybutyryl-ThPP + Enzyme N6-(lipoyl)lysine <=> [Dihydrolipoyllysine-residue succinyltransferase] S-glutaryldihydrolipoyllysine + Thiamin diphosphate (R13167, EC 1.2.4.-). Catalysed by 2-oxoadipate dehydrogenase E1 component: 108753054.
6. [Dihydrolipoyllysine-residue succinyltransferase] S-glutaryldihydrolipoyllysine => Glutaryl-CoA. Glutaryl-CoA + Enzyme N6-(dihydrolipoyl)lysine <=> CoA + [Dihydrolipoyllysine-residue succinyltransferase] S-glutaryldihydrolipoyllysine (R02571, EC 2.3.1.61). Catalysed by 2-oxoglutarate dehydrogenase E2 component (dihydrolipoamide succinyltransferase): 108754732.
  Alternative to steps 5-6: 2-Oxoadipate <=> Glutaryl-CoA. 2-Oxoadipate + CoA + NAD+ <=> Glutaryl-CoA + CO2 + NADH + H+ (R01933, EC 1.2.1.-). Catalysed by dihydrolipoyl dehydrogenase: 108750578; 2-oxoglutarate dehydrogenase E2 component (dihydrolipoamide succinyltransferase): 108754732; 2-oxoadipate dehydrogenase E1 component: 108753054.
7. New starting compound: Enzyme N6-(dihydrolipoyl)lysine <=> Enzyme N6-(lipoyl)lysine. Reaction R07618 (108750578), as in step 4 of reaction sequence 7.
8. From the product of step 6: Glutaryl-CoA <=> Crotonoyl-CoA. Glutaryl-CoA + Electron-transferring flavoprotein <=> Crotonoyl-CoA + Reduced electron-transferring flavoprotein + CO2 (R02488, EC 1.3.8.6). Catalysed by glutaryl-CoA dehydrogenase: 108754437.
9. Crotonoyl-CoA <=> (S)-3-Hydroxybutanoyl-CoA. Reaction R03026 (Echs1, Mtpalpha), as in step 26 of reaction sequence 2.
10. (S)-3-Hydroxybutanoyl-CoA <=> Acetoacetyl-CoA. Reaction R01975.

Reaction sequence 49
1. ADP <=> dADP. dADP + Thioredoxin disulfide + H2O <=> Thioredoxin + ADP (R02017, EC 1.17.4.1). Catalysed by ribonucleoside-diphosphate reductase subunit M2: RnrS (108746388).
2. dADP <=> dATP. ATP + dADP <=> ADP + dATP (R01137, EC 2.7.4.6). Catalysed by nucleoside-diphosphate kinase: awd.
3. New starting compound: GDP <=> dGDP. dGDP + Thioredoxin disulfide + H2O <=> GDP + Thioredoxin (R02019, EC 1.17.4.1). Catalysed by ribonucleoside-diphosphate reductase subunit M2: RnrS.
4. dGDP <=> dGTP. ATP + dGDP <=> ADP + dGTP (R01857, EC 2.7.4.6). Catalysed by nucleoside-diphosphate kinase: awd.
5. New starting compound: CDP <=> dCDP. dCDP + Thioredoxin disulfide + H2O <=> Thioredoxin + CDP (R02024, EC 1.17.4.1). Catalysed by ribonucleoside-diphosphate reductase subunit M2: RnrS.
6. dCDP <=> dCTP. ATP + dCDP <=> ADP + dCTP (R02326, EC 2.7.4.6). Catalysed by nucleoside-diphosphate kinase: awd.
7. New starting compound: UDP <=> dUDP. dUDP + Thioredoxin disulfide + H2O <=> Thioredoxin + UDP (R02018, EC 1.17.4.1). Catalysed by ribonucleoside-diphosphate reductase subunit M2: RnrS.
8. dUDP <=> dUTP. ATP + dUDP <=> ADP + dUTP (R02331, EC 2.7.4.6). Catalysed by nucleoside-diphosphate kinase: awd.

Reaction sequence 50 (genes listed for only part of it)
1. L-Methionine <=> S-Adenosyl-L-methionine. Orthophosphate + Diphosphate + S-Adenosyl-L-methionine <=> ATP + L-Methionine + H2O (R00177, EC 2.5.1.6). Catalysed by S-adenosylmethionine synthetase: Sam-S (108747511).
2. S-Adenosyl-L-methionine <=> S-Adenosylmethioninamine. S-Adenosyl-L-methionine + H+ <=> S-Adenosylmethioninamine + CO2 (R00178, EC 4.1.1.50). Catalysed by S-adenosylmethionine decarboxylase: SamDC (108749778).
3. S-Adenosylmethioninamine <=> 5'-Methylthioadenosine. S-Adenosylmethioninamine + Putrescine <=> 5'-Methylthioadenosine + Spermidine (R01920, EC 2.5.1.16). Catalysed by spermidine synthase: SpdS (108749166).
4. 5'-Methylthioadenosine <=> 5-Methylthio-D-ribose. Reaction R01401.
5. 5-Methylthio-D-ribose <=> S-Methyl-5-thio-D-ribose 1-phosphate. Reaction R04143.
  Alternative to steps 4-5: 5'-Methylthioadenosine <=> S-Methyl-5-thio-D-ribose 1-phosphate. 5'-Methylthioadenosine + Orthophosphate <=> Adenine + S-Methyl-5-thio-D-ribose 1-phosphate (R01402, EC 2.4.2.28). Catalysed by 5'-methylthioadenosine phosphorylase: 108746633.
6. S-Methyl-5-thio-D-ribose 1-phosphate <=> S-Methyl-5-thio-D-ribulose 1-phosphate (R04420, EC 5.3.1.23). Catalysed by methylthioribose-1-phosphate isomerase: 108754484.
7. S-Methyl-5-thio-D-ribulose 1-phosphate <=> 2,3-Diketo-5-methylthiopentyl-1-phosphate. S-Methyl-5-thio-D-ribulose 1-phosphate <=> 2,3-Diketo-5-methylthiopentyl-1-phosphate + H2O (R07392, EC 4.2.1.109). Catalysed by methylthioribulose-1-phosphate dehydratase: 108755074.
8. 2,3-Diketo-5-methylthiopentyl-1-phosphate <=> 2-Hydroxy-3-keto-5-methylthiopentenyl-1-phosphate. Reaction R07393.
9. 2-Hydroxy-3-keto-5-methylthiopentenyl-1-phosphate <=> 1,2-Dihydroxy-5-(methylthio)pent-1-en-3-one. Reaction R07394.
10. 1,2-Dihydroxy-5-(methylthio)pent-1-en-3-one <=> 4-Methylthio-2-oxobutanoic acid. 1,2-Dihydroxy-5-(methylthio)pent-1-en-3-one + Oxygen <=> 4-Methylthio-2-oxobutanoic acid + Formate (R07364, EC 1.13.11.54). Catalysed by 1,2-dihydroxy-3-keto-5-methylthiopentene dioxygenase: Adi1 (108746394).
11. 4-Methylthio-2-oxobutanoic acid <=> L-Methionine. 4-Methylthio-2-oxobutanoic acid + L-Glutamate <=> L-Methionine + 2-Oxoglutarate (R07396, EC 2.6.1.5). Catalysed by tyrosine aminotransferase: Tat (108754098).

Reaction sequence 51 (genes listed for only part of it)
1. 1-Phosphatidyl-D-myo-inositol <=> (GlcNAc)1 (Ino-P)1. UDP-N-acetyl-D-glucosamine + 1-Phosphatidyl-D-myo-inositol <=> UDP + G00143 (R05916, EC 2.4.1.198). Catalysed by phosphatidylinositol N-acetylglucosaminyltransferase subunit A: PIG-A (108750522); phosphatidylinositol N-acetylglucosaminyltransferase subunit C: PIG-C (108753691); phosphatidylinositol N-acetylglucosaminyltransferase subunit Q: PIG-Q (108756965); phosphatidylinositol N-acetylglucosaminyltransferase subunit P: PIG-P (108750017).
2. (GlcNAc)1 (Ino-P)1 <=> (GlcN)1 (Ino-P)1. G00143 + H2O <=> G00144 + Acetate (R05917, EC 3.5.1.89). Catalysed by N-acetylglucosaminylphosphatidylinositol deacetylase: PIG-L (108752662).
3. (GlcN)1 (Ino-P)1 <=> (GlcN)1 (Ino(acyl)-P)1. Reaction R05918.
4. (GlcN)1 (Ino(acyl)-P)1 <=> (GlcN)1 (Ino(acyl)-P)1 (Man)1. Dolichyl phosphate D-mannose + G00145 <=> Dolichyl phosphate + G00146 (R05919, EC 2.4.1.-). Catalysed by GPI mannosyltransferase 1 subunit M: PIG-M (108749387); GPI mannosyltransferase 1 subunit X: PIG-X (108746811).
5. (GlcN)1 (Ino(acyl)-P)1 (Man)1 <=> (GlcN)1 (Ino(acyl)-P)1 (Man)2. G00146 + Dolichyl phosphate D-mannose <=> G13128 + Dolichyl phosphate (R12350, EC 2.4.1.-). Catalysed by GPI mannosyltransferase 2: PIG-V (108748466).
6. (GlcN)1 (Ino(acyl)-P)1 (Man)2 <=> (GlcN)1 (Ino(acyl)-P)1 (Man)2 (EtN)1 (P)1. G13128 + Phosphatidylethanolamine <=> G00148 + 1,2-Diacyl-sn-glycerol (R12351, EC 2.7.-.-). Catalysed by GPI ethanolamine phosphate transferase 1: PIG-N (108750201).
7. (GlcN)1 (Ino(acyl)-P)1 (Man)2 (EtN)1 (P)1 <=> (GlcN)1 (Ino(acyl)-P)1 (Man)3 (EtN)1 (P)1. Dolichyl phosphate D-mannose + G00148 <=> Dolichyl phosphate + G00149 (R05922, EC 2.4.1.-). Catalysed by GPI mannosyltransferase 3: PIG-B (108748396).
8. (GlcN)1 (Ino(acyl)-P)1 (Man)3 (EtN)1 (P)1 <=> (GlcN)1 (Ino(acyl)-P)1 (Man)3 (EtN)2 (P)2. Phosphatidylethanolamine + G00149 <=> 1,2-Diacyl-sn-glycerol + G13044 (R08107, EC 2.7.-.-). Catalysed by GPI ethanolamine phosphate transferase 2/3 subunit F: PIG-F (108747838).
9. (GlcN)1 (Ino(acyl)-P)1 (Man)3 (EtN)2 (P)2 <=> (GlcN)1 (Ino(acyl)-P)1 (Man)3 (EtN)3 (P)3. Phosphatidylethanolamine + G13044 <=> 1,2-Diacyl-sn-glycerol + G13152 (R12702, EC 2.7.-.-). Catalysed by GPI ethanolamine phosphate transferase 2/3 subunit F: PIG-F; ethanolamine phosphate transferase 2 subunit G: PIG-G (108748122).

Reaction sequence 52 (genes listed for only part of it)
1. Heparan sulfate <=> (GlcA)2 (GlcN)1 (GlcNAc)1 (LIdoA)1 (S)4. Heparan sulfate + H2O <=> Heparan sulfate + G13034 (R07811, EC 3.2.1.166). Catalysed by heparanase: 108753769.
2. (GlcA)2 (GlcN)1 (GlcNAc)1 (LIdoA)1 (S)4 <=> (GlcA)2 (GlcN)1 (GlcNAc)1 (LIdoA)1 (S)3. G13034 + H2O <=> G13035 + Sulfate (R07812, EC 3.1.6.13). Catalysed by iduronate 2-sulfatase: Ids (108752158).
3. (GlcA)2 (GlcN)1 (GlcNAc)1 (LIdoA)1 (S)3 <=> (GlcA)2 (GlcN)1 (GlcNAc)1 (S)3. Reaction R07813.
4. (GlcA)2 (GlcN)1 (GlcNAc)1 (S)3 <=> (GlcA)2 (GlcN)1 (GlcNAc)1 (S)2. G13036 + H2O <=> G13037 + Sulfate (R07814, EC 3.10.1.1). Catalysed by N-sulfoglucosamine sulfohydrolase: Sgsh (108755513).
5. (GlcA)2 (GlcN)1 (GlcNAc)1 (S)2 <=> (GlcA)2 (GlcNAc)2 (S)2. Acetyl-CoA + G13037 <=> CoA + G13038 (R07815, EC 2.3.1.78). Catalysed by heparan-alpha-glucosaminide N-acetyltransferase: 108745461.
6. (GlcA)2 (GlcNAc)2 (S)2 <=> (GlcA)2 (GlcNAc)1 (S)2. G13038 + H2O <=> G13039 + N-Acetyl-D-glucosamine (R07816, EC 3.2.1.50). Catalysed by alpha-N-acetylglucosaminidase: Naglu (108752444).
7. (GlcA)2 (GlcNAc)1 (S)2 <=> (GlcA)2 (GlcNAc)1 (S)1. Reaction R07817.
8. (GlcA)2 (GlcNAc)1 (S)1 <=> (GlcA)1 (GlcNAc)1 (S)1. G13040 + H2O <=> G09660 + D-Glucuronate (R07818, EC 3.2.1.31). Catalysed by beta-glucuronidase: 108747026.
9. (GlcA)1 (GlcNAc)1 (S)1 <=> (GlcA)1 (GlcNAc)1. G09660 + H2O <=> G02632 + Sulfate (R07819, EC 3.1.6.14). Catalysed by N-acetylglucosamine-6-sulfatase: 108751617.

Reaction sequence 53
1. L-Glutamine <=> Carbamoyl phosphate. 2 ATP + L-Glutamine + HCO3- + H2O <=> 2 ADP + Orthophosphate + L-Glutamate + Carbamoyl phosphate (R00575, EC 6.3.5.5). Catalysed by carbamoyl-phosphate synthase / aspartate carbamoyltransferase / dihydroorotase: rudimentary (108751030).
2. Carbamoyl phosphate <=> N-Carbamoyl-L-aspartate. Carbamoyl phosphate + L-Aspartate <=> Orthophosphate + N-Carbamoyl-L-aspartate (R01397, EC 2.1.3.2). Catalysed by carbamoyl-phosphate synthase / aspartate carbamoyltransferase / dihydroorotase: rudimentary.
3. N-Carbamoyl-L-aspartate <=> (S)-Dihydroorotate. (S)-Dihydroorotate + H2O <=> N-Carbamoyl-L-aspartate (R01993, EC 3.5.2.3). Catalysed by carbamoyl-phosphate synthase / aspartate carbamoyltransferase / dihydroorotase: rudimentary.
4. (S)-Dihydroorotate <=> Orotate. (S)-Dihydroorotate + Quinone <=> Orotate + Hydroquinone (R01868, EC 1.3.5.2). Catalysed by dihydroorotate dehydrogenase: Dhod (108748374).
5. Orotate + 5-Phospho-alpha-D-ribose 1-diphosphate <=> Orotidine 5'-phosphate. Orotidine 5'-phosphate + Diphosphate <=> Orotate + 5-Phospho-alpha-D-ribose 1-diphosphate (R01870, EC 2.4.2.10). Catalysed by uridine monophosphate synthetase: r-l (108751361).
6. Orotidine 5'-phosphate <=> UMP. Orotidine 5'-phosphate <=> UMP + CO2 (R00965, EC 4.1.1.23). Catalysed by uridine monophosphate synthetase: r-l.

Reaction sequence 54 (genes listed for only part of it)
1. (6Z,9Z,12Z,15Z,18Z,21Z)-Tetracosahexaenoyl-CoA => (2E,6Z,9Z,12Z,15Z,18Z,21Z)-Tetracosaheptaenoyl-CoA. Reaction R07934.
2. (2E,6Z,9Z,12Z,15Z,18Z,21Z)-Tetracosaheptaenoyl-CoA => (3R,6Z,9Z,12Z,15Z,18Z,21Z)-3-Hydroxytetracosahexaenoyl-CoA. (3R,6Z,9Z,12Z,15Z,18Z,21Z)-3-Hydroxytetracosahexaenoyl-CoA <=> (2E,6Z,9Z,12Z,15Z,18Z,21Z)-Tetracosaheptaenoyl-CoA + H2O (R07935, EC 4.2.1.119). Catalysed by (3R)-3-hydroxyacyl-CoA dehydrogenase / 3a,7a,12a-trihydroxy-5b-cholest-24-enoyl-CoA hydratase / enoyl-CoA hydratase 2: Mfe2 (108750051).
3. (3R,6Z,9Z,12Z,15Z,18Z,21Z)-3-Hydroxytetracosahexaenoyl-CoA => (6Z,9Z,12Z,15Z,18Z,21Z)-3-Oxotetracosahexaenoyl-CoA. (3R,6Z,9Z,12Z,15Z,18Z,21Z)-3-Hydroxytetracosahexaenoyl-CoA + NAD+ <=> (6Z,9Z,12Z,15Z,18Z,21Z)-3-Oxotetracosahexaenoyl-CoA + NADH + H+ (R07936, EC 1.1.1.-). Catalysed by (3R)-3-hydroxyacyl-CoA dehydrogenase / 3a,7a,12a-trihydroxy-5b-cholest-24-enoyl-CoA hydratase / enoyl-CoA hydratase 2: Mfe2.
4. (6Z,9Z,12Z,15Z,18Z,21Z)-3-Oxotetracosahexaenoyl-CoA => (4Z,7Z,10Z,13Z,16Z,19Z)-Docosahexaenoyl-CoA. (4Z,7Z,10Z,13Z,16Z,19Z)-Docosahexaenoyl-CoA + Acetyl-CoA <=> CoA + (6Z,9Z,12Z,15Z,18Z,21Z)-3-Oxotetracosahexaenoyl-CoA (R07937, EC 2.3.1.176). Catalysed by sterol carrier protein 2: ScpX (108748033).
5. New starting compound: (6Z,9Z,12Z,15Z,18Z)-Tetracosapentaenoyl-CoA => (2E,6Z,9Z,12Z,15Z,18Z)-Tetracosahexaenoyl-CoA. Reaction R07950.
6. (2E,6Z,9Z,12Z,15Z,18Z)-Tetracosahexaenoyl-CoA => (3R,6Z,9Z,12Z,15Z,18Z)-3-Hydroxytetracosapentaenoyl-CoA. (3R,6Z,9Z,12Z,15Z,18Z)-3-Hydroxytetracosapentaenoyl-CoA <=> (2E,6Z,9Z,12Z,15Z,18Z)-Tetracosahexaenoyl-CoA + H2O (R07951, EC 4.2.1.119). Catalysed by (3R)-3-hydroxyacyl-CoA dehydrogenase / 3a,7a,12a-trihydroxy-5b-cholest-24-enoyl-CoA hydratase / enoyl-CoA hydratase 2: Mfe2.
7. (3R,6Z,9Z,12Z,15Z,18Z)-3-Hydroxytetracosapentaenoyl-CoA => (6Z,9Z,12Z,15Z,18Z)-3-Oxotetracosapentaenoyl-CoA. (3R,6Z,9Z,12Z,15Z,18Z)-3-Hydroxytetracosapentaenoyl-CoA + NAD+ <=> (6Z,9Z,12Z,15Z,18Z)-3-Oxotetracosapentaenoyl-CoA + NADH + H+ (R07952, EC 1.1.1.-). Catalysed by (3R)-3-hydroxyacyl-CoA dehydrogenase / 3a,7a,12a-trihydroxy-5b-cholest-24-enoyl-CoA hydratase / enoyl-CoA hydratase 2: Mfe2.
8. (6Z,9Z,12Z,15Z,18Z)-3-Oxotetracosapentaenoyl-CoA => (4Z,7Z,10Z,13Z,16Z)-Docosapentaenoyl-CoA. (4Z,7Z,10Z,13Z,16Z)-Docosapentaenoyl-CoA + Acetyl-CoA <=> CoA + (6Z,9Z,12Z,15Z,18Z)-3-Oxotetracosapentaenoyl-CoA (R07953, EC 2.3.1.176). Catalysed by sterol carrier protein 2: ScpX.

Reaction sequence 55 (genes listed for only part of it)
1. (25S)-3alpha,7alpha,12alpha-Trihydroxy-5beta-cholestan-26-oyl-CoA <=> (24E)-3alpha,7alpha,12alpha-Trihydroxy-5beta-cholest-24-enoyl-CoA. Reaction R08735.
2. (24E)-3alpha,7alpha,12alpha-Trihydroxy-5beta-cholest-24-enoyl-CoA <=> (24R,25R)-3alpha,7alpha,12alpha,24-Tetrahydroxy-5beta-cholestanoyl-CoA. (24R,25R)-3alpha,7alpha,12alpha,24-Tetrahydroxy-5beta-cholestanoyl-CoA <=> (24E)-3alpha,7alpha,12alpha-Trihydroxy-5beta-cholest-24-enoyl-CoA + H2O (R04813, EC 4.2.1.107). Catalysed by (3R)-3-hydroxyacyl-CoA dehydrogenase / 3a,7a,12a-trihydroxy-5b-cholest-24-enoyl-CoA hydratase / enoyl-CoA hydratase 2: Mfe2.
3. (24R,25R)-3alpha,7alpha,12alpha,24-Tetrahydroxy-5beta-cholestanoyl-CoA <=> 3alpha,7alpha,12alpha-Trihydroxy-5beta-24-oxocholestanoyl-CoA. (24R,25R)-3alpha,7alpha,12alpha,24-Tetrahydroxy-5beta-cholestanoyl-CoA + NAD+ <=> 3alpha,7alpha,12alpha-Trihydroxy-5beta-24-oxocholestanoyl-CoA + NADH + H+ (R04812, EC 1.1.1.-). Catalysed by (3R)-3-hydroxyacyl-CoA dehydrogenase / 3a,7a,12a-trihydroxy-5b-cholest-24-enoyl-CoA hydratase / enoyl-CoA hydratase 2: Mfe2.
4. 3alpha,7alpha,12alpha-Trihydroxy-5beta-24-oxocholestanoyl-CoA <=> Choloyl-CoA. Propanoyl-CoA + Choloyl-CoA <=> CoA + 3alpha,7alpha,12alpha-Trihydroxy-5beta-24-oxocholestanoyl-CoA (R03719, EC 2.3.1.176). Catalysed by sterol carrier protein 2: ScpX.
5. New starting compound: (25S)-3alpha,7alpha-Dihydroxy-5beta-cholestanoyl-CoA <=> (24E)-3alpha,7alpha-Dihydroxy-5beta-cholest-24-enoyl-CoA. Reaction R08740.
6. (24E)-3alpha,7alpha-Dihydroxy-5beta-cholest-24-enoyl-CoA <=> (24R,25R)-3alpha,7alpha,24-Trihydroxy-5beta-cholestanoyl-CoA. (24E)-3alpha,7alpha-Dihydroxy-5beta-cholest-24-enoyl-CoA + H2O <=> (24R,25R)-3alpha,7alpha,24-Trihydroxy-5beta-cholestanoyl-CoA (R04809, EC 4.2.1.107). Catalysed by (3R)-3-hydroxyacyl-CoA dehydrogenase / 3a,7a,12a-trihydroxy-5b-cholest-24-enoyl-CoA hydratase / enoyl-CoA hydratase 2: Mfe2.
7. (24R,25R)-3alpha,7alpha,24-Trihydroxy-5beta-cholestanoyl-CoA <=> 3alpha,7alpha-Dihydroxy-5beta-24-oxocholestanoyl-CoA. (24R,25R)-3alpha,7alpha,24-Trihydroxy-5beta-cholestanoyl-CoA + NAD+ <=> 3alpha,7alpha-Dihydroxy-5beta-24-oxocholestanoyl-CoA + NADH + H+ (R04810, EC 1.1.1.-). Catalysed by (3R)-3-hydroxyacyl-CoA dehydrogenase / 3a,7a,12a-trihydroxy-5b-cholest-24-enoyl-CoA hydratase / enoyl-CoA hydratase 2: Mfe2.
8. 3alpha,7alpha-Dihydroxy-5beta-24-oxocholestanoyl-CoA <=> Chenodeoxycholoyl-CoA. Propanoyl-CoA + Chenodeoxycholoyl-CoA <=> CoA + 3alpha,7alpha-Dihydroxy-5beta-24-oxocholestanoyl-CoA (R04811, EC 2.3.1.176). Catalysed by sterol carrier protein 2: ScpX.

Reaction sequence 56 (genes listed for only part of it)
1. L-Glutamyl-tRNA(Glu) <=> (S)-4-Amino-5-oxopentanoate. Reaction R04109.
2. (S)-4-Amino-5-oxopentanoate <=> 5-Aminolevulinate. Reaction R02272.
3. 5-Aminolevulinate <=> Porphobilinogen. Reaction R00036 (Pbgs), as in step 2 of reaction sequence 9.
4. Porphobilinogen <=> Hydroxymethylbilane. Reaction R00084 (l(3)02640), as in step 3 of reaction sequence 9.
5. Hydroxymethylbilane <=> Uroporphyrinogen III. Reaction R03165 (Uros1), as in step 4 of reaction sequence 9.
6. Uroporphyrinogen III <=> Coproporphyrinogen III. Reaction R03197 (Urod), as in step 5 of reaction sequence 9.
7. Coproporphyrinogen III <=> Coproporphyrin III. Coproporphyrinogen III + 3 Oxygen <=> Coproporphyrin III + 3 Hydrogen peroxide (R04178, EC 1.3.3.15). Catalysed by protoporphyrinogen/coproporphyrinogen III oxidase: Ppox.
8. Coproporphyrin III <=> Fe-coproporphyrin III. Fe-coproporphyrin III + 2 H+ <=> Coproporphyrin III + Fe2+ (R11329, EC 4.99.1.9). Catalysed by protoporphyrin/coproporphyrin ferrochelatase: FeCH.
9. Fe-coproporphyrin III <=> Heme. Reaction R11522.

Reaction sequence 57 (genes listed for only part of it)
1. (GlcNAc)3 (Man)5 (Asn)1 <=> (GlcNAc)3 (Man)3 (Asn)1. G00013 + 2 H2O <=> G00014 + 2 alpha-D-Mannose (R05984, EC 3.2.1.114). Catalysed by alpha-mannosidase II: alpha-Man-IIa (108754321).
2. (GlcNAc)3 (Man)3 (Asn)1 <=> (GlcNAc)4 (Man)3 (Asn)1. UDP-N-acetyl-D-glucosamine + G00014 <=> UDP + G00015 (R05985, EC 2.4.1.143). Catalysed by alpha-1,6-mannosyl-glycoprotein beta-1,2-N-acetylglucosaminyltransferase: Mgat2 (108757132).
3. (GlcNAc)4 (Man)3 (Asn)1 <=> (GlcNAc)5 (Man)3 (Asn)1. UDP-N-acetyl-D-glucosamine + G00015 <=> UDP + G00019 (R05986, EC 2.4.1.144). Catalysed by beta-1,4-mannosyl-glycoprotein beta-1,4-N-acetylglucosaminyltransferase: Mgat3 (108749422).
4. From the product of step 2: (GlcNAc)4 (Man)3 (Asn)1 <=> (GlcNAc)5 (Man)3 (Asn)1. UDP-N-acetyl-D-glucosamine + G00015 <=> UDP + G00020 (R05987, EC 2.4.1.145). Catalysed by alpha-1,3-mannosylglycoprotein beta-1,4-N-acetylglucosaminyltransferase A/B: Mgat4a (108748860).
5. (GlcNAc)5 (Man)3 (Asn)1 <=> (GlcNAc)6 (Man)3 (Asn)1. Reaction R05991.
6. (GlcNAc)6 (Man)3 (Asn)1 <=> (GlcNAc)7 (Man)3 (Asn)1. Reaction R05992.
7. From the product of step 2: (GlcNAc)4 (Man)3 (Asn)1 <=> Core fucose. GDP-L-fucose + G00015 <=> GDP + Core fucose (R05988, EC 2.4.1.68). Catalysed by glycoprotein 6-alpha-L-fucosyltransferase: FucT6 (108752853).
8. Core fucose <=> (Gal)2 (GlcNAc)4 (LFuc)1 (Man)3 (Asn)1. Reaction R05989.
9. (Gal)2 (GlcNAc)4 (LFuc)1 (Man)3 (Asn)1 <=> DS 3. Reaction R05990.

Reaction sequence 58 (genes listed for only part of it)
1. IMP <=> Xanthosine 5'-phosphate. Reaction R01130.
2. Xanthosine 5'-phosphate <=> GMP. ATP + Xanthosine 5'-phosphate + Ammonia <=> AMP + Diphosphate + GMP (R01230, EC 6.3.5.2). Catalysed by GMP synthase (glutamine-hydrolysing): bur (108746124). Alternatively: ATP + Xanthosine 5'-phosphate + L-Glutamine + H2O <=> AMP + Diphosphate + GMP + L-Glutamate (R01231, EC 6.3.5.2). Catalysed by GMP synthase (glutamine-hydrolysing): bur.
3. GMP <=> GDP. ATP + GMP <=> ADP + GDP (R00332, EC 2.7.4.8). Catalysed by guanylate kinase: 108757315.
4. GDP <=> GTP. ATP + GDP <=> ADP + GTP (R00330, EC 2.7.4.6). Catalysed by nucleoside-diphosphate kinase: awd.

Reaction sequence 59 (genes listed for only part of it)
1. L-Tyrosine <=> 3-(4-Hydroxyphenyl)pyruvate. L-Tyrosine + 2-Oxoglutarate <=> 3-(4-Hydroxyphenyl)pyruvate + L-Glutamate (R00734, EC 2.6.1.1, 2.6.1.5). Catalysed by tyrosine aminotransferase: Tat; aspartate aminotransferase, mitochondrial: Got2 (108745795).
2. 3-(4-Hydroxyphenyl)pyruvate <=> Homogentisate. Reaction R02521.
3. Homogentisate <=> 4-Maleylacetoacetate. Homogentisate + Oxygen <=> 4-Maleylacetoacetate (R02519, EC 1.13.11.5). Catalysed by homogentisate 1,2-dioxygenase: hgo (108748622).
4. 4-Maleylacetoacetate <=> 4-Fumarylacetoacetate (R03181, EC 5.2.1.2). Catalysed by maleylacetoacetate isomerase: 108752989.
5. 4-Fumarylacetoacetate <=> Acetoacetate + Fumarate. Acetoacetate + Fumarate <=> 4-Fumarylacetoacetate + H2O (R01364, EC 3.7.1.2). Catalysed by fumarylacetoacetase: Faa (108751047).

Reaction sequence 60 (genes listed for only part of it)
1. Keratan sulfate <=> (Gal)2 (GlcNAc)2 (S)3. Reaction R07805.
2. (Gal)2 (GlcNAc)2 (S)3 <=> (Gal)2 (GlcNAc)2 (S)2. Reaction R07806.
3. (Gal)2 (GlcNAc)2 (S)2 <=> (Gal)1 (GlcNAc)2 (S)2. G01977 + H2O <=> G13073 + D-Galactose (R07807, EC 3.2.1.23). Catalysed by beta-galactosidase: 108756100.
4. (Gal)1 (GlcNAc)2 (S)2 <=> (Gal)1 (GlcNAc)2 (S)1. G13073 + H2O <=> G13074 + Sulfate (R07808, EC 3.1.6.14). Catalysed by N-acetylglucosamine-6-sulfatase: 108751617.
5. (Gal)1 (GlcNAc)2 (S)1 <=> (Gal)1 (GlcNAc)1 (S)1. G13074 + H2O <=> G01391 + N-Acetyl-D-glucosamine (R07809, EC 3.2.1.52). Catalysed by hexosaminidase: Hexo1 (108745569).
  Alternative to steps 4-5: (Gal)1 (GlcNAc)2 (S)2 <=> (Gal)1 (GlcNAc)1 (S)1. G13073 + H2O <=> G01391 + N-Acetyl-D-glucosamine 6-sulfate (R07810, EC 3.2.1.52). Catalysed by hexosaminidase: Hexo1.

Reaction sequence 61
1. Octanoyl-[acp] <=> [Lipoyl-carrier protein E2]-N6-octanoyl-L-lysine. Octanoyl-[acp] + Lipoyl-carrier protein E2 <=> [Lipoyl-carrier protein E2]-N6-octanoyl-L-lysine + Acyl-carrier protein (R12427, EC 2.3.1.181). Catalysed by lipoyltransferase 1: Lipt1.
2. [Lipoyl-carrier protein E2]-N6-octanoyl-L-lysine <=> Enzyme N6-(dihydrolipoyl)lysine. [Lipoyl-carrier protein E2]-N6-octanoyl-L-lysine + [Fe-S] cluster scaffold protein carrying a [4Fe-4S]2+ cluster + 2 S-Adenosyl-L-methionine + 2 Reduced [2Fe-2S] ferredoxin + 8 H+ <=> Enzyme N6-(dihydrolipoyl)lysine + [Fe-S] cluster scaffold protein + 2 Hydrogen sulfide + 4 Fe2+ + 2 L-Methionine + 2 5'-Deoxyadenosine + 2 Oxidized [2Fe-2S] ferredoxin (R12423, EC 2.8.1.8). Catalysed by lipoyl synthase: Las.
3. From the substrate of step 1: Octanoyl-[acp] <=> [Glycine cleavage system H]-N6-octanoyl-L-lysine. Reaction R12428 (Lipt2), as in step 1 of reaction sequence 37.
4. [Glycine cleavage system H]-N6-octanoyl-L-lysine <=> Dihydrolipoylprotein. Reaction R12424 (Las), as in step 2 of reaction sequence 37.

Reaction sequence 62 (genes listed for only part of it)
1. AMP <=> IMP. AMP + H2O <=> IMP + Ammonia (R00181, EC 3.5.4.6). Catalysed by AMP deaminase: AMPdeam (108747674).
2. IMP <=> Inosine. IMP + H2O <=> Inosine + Orthophosphate (R01126, EC 3.1.3.5). Catalysed by 5'-nucleotidase: Nt5b (108751730); 5'-nucleotidase: 108754004.
3. From the substrate of step 1: AMP <=> Adenosine. AMP + H2O <=> Adenosine + Orthophosphate (R00183, EC 3.1.3.5). Catalysed by 5'-nucleotidase: Nt5b; 5'-nucleotidase: 108754004.
4. Adenosine <=> Inosine. Reaction R01560.
5. Inosine <=> Hypoxanthine. Inosine + Orthophosphate <=> Hypoxanthine + alpha-D-Ribose 1-phosphate (R01863, EC 2.4.2.1). Catalysed by purine-nucleoside phosphorylase: 108747955.
6. Hypoxanthine <=> Xanthine. Reaction R01768 or R01769.
7. Xanthine <=> Urate. Reaction R02103 or R02107.

Reaction sequence 63 (genes listed for only part of it)
1. 1D-myo-Inositol 1,3,4,5-tetrakisphosphate <=> 1D-myo-Inositol 1,3,4-trisphosphate. 1D-myo-Inositol 1,3,4,5-tetrakisphosphate + H2O <=> 1D-myo-Inositol 1,3,4-trisphosphate + Orthophosphate (R03430, EC 3.1.3.56). Catalysed by inositol polyphosphate 5-phosphatase INPP5J/K: 108752757.
2. 1D-myo-Inositol 1,3,4-trisphosphate <=> D-myo-Inositol 3,4-bisphosphate. 1D-myo-Inositol 1,3,4-trisphosphate + H2O <=> D-myo-Inositol 3,4-bisphosphate + Orthophosphate (R03427, EC 3.1.3.57). Catalysed by inositol polyphosphate 1-phosphatase: Ipp (108748575).
3. D-myo-Inositol 3,4-bisphosphate <=> 1D-myo-Inositol 3-phosphate. D-myo-Inositol 3,4-bisphosphate + H2O <=> 1D-myo-Inositol 3-phosphate + Orthophosphate (R04372, EC 3.1.3.66). Catalysed by inositol polyphosphate-4-phosphatase: 108748175.
4. 1D-myo-Inositol 3-phosphate <=> myo-Inositol. Reaction R01187.

The pathway described above: Metabolic pathways - Trachymyrmex septentrionalis
KEGG pathway tsep01100
